Model Exported from COBRA Toolbox (emilpaulitz/PCM): MetaCyc:pyrimidine ribonucleotides interconversion
Organism: an organism or community that the file does not name
4 reactions and 3 genes.

- Adenosine 5-triphosphate + Uridine 5-phosphate ⇌ Adenosine 5-diphosphate + Uridine diphosphate in the chloroplast. ATP:UMP phosphotransferase (EC 2.7.4.14, 2.7.4.22), encoded by At3g18680. Rhea 24400, 24401; KEGG R00158; MetaNetX MNXR188974.
- Adenosine 5-triphosphate + Cytidine 5-monophosphate ⇌ Adenosine 5-diphosphate + CDP in the chloroplast. ATP:CMP phosphotransferase (EC 2.7.4.14, 2.7.4.25), no gene assigned. Rhea 11600, 11601; KEGG R00512; MetaNetX MNXR190870. Imported from aragem model, gpr from Uniprot
- Adenosine 5-triphosphate + CDP → Adenosine 5-diphosphate + Cytidine triphosphate in the chloroplast. ATP:CDP phosphotransferase (EC 2.7.4.6), encoded by ATTaz_0_4G31020 or ATTaz_0_5G61670. Rhea 25237, 25238; KEGG R00570; MetaNetX MNXR188503.
- Adenosine 5-triphosphate + Uridine diphosphate → Adenosine 5-diphosphate + Uridine triphosphate in the chloroplast. ATP:UDP phosphotransferase (EC 2.7.4.6), encoded by ATTaz_0_4G31020 or ATTaz_0_5G61670. Rhea 25098, 25099; KEGG R00156; MetaNetX MNXR188501.